One subsystem of Geobacillus_kaustophilus_HTA426_SEED_model (yw595/SEED), a genome-scale metabolic model of Geobacillus kaustophilus HTA426: 4 reactions and 22 genes.

- (S)-3-Hydroxybutyryl-CoA ⇌ H2O + Crotonyl-CoA in the cytosol. (S)-3-Hydroxybutanoyl-CoA hydro-lyase (EC 4.2.1.17), encoded by (peg.2) or (peg.2127) or (peg.2843) or (peg.2964) or (peg.534) or (peg.763) or (peg.841) or (peg.887 and peg.888).
- NADH + H+ + Crotonyl-CoA → NAD + Butyryl-CoA in the cytosol. Butanoyl-CoA:(acceptor) 2,3-oxidoreductase (EC 1.3.1.44), encoded by (peg.1533) or (peg.165) or (peg.1972) or (peg.3044 and peg.3045) or (peg.3434 and peg.3435) or (peg.503) or (peg.590).
- NADP + (S)-3-Hydroxybutyryl-CoA ⇌ NADPH + H+ + Acetoacetyl-CoA in the cytosol. (S)-3-Hydroxybutanoyl-CoA:NADP+ oxidoreductase (EC 1.1.1.157), encoded by (peg.168) or (peg.3445) or (peg.885).
- NADH + H+ + Butanal ⇌ NAD + n-Butanol in the cytosol. rxn02527 (EC 1.1.1.-), encoded by peg.2547.

Subsystem: Butanol Biosynthesis